One subsystem of 1359162.3 (emmamglass/PATHGENN), a genome-scale metabolic model of Anaplasma phagocytophilum str. Webster: 3 reactions and 1 gene.
The model file names no subsystems; reactions are grouped by the subsystem or pathway that their identifiers have in BiGG, VMH, KEGG or MetaCyc, so a group may be only a fragment of its pathway.
The model names genes by KEGG entries, such as apy:YYU_04590. These are probably homologs, not this organism's own genes.

1. 3-Phosphoshikimate 1-Carboxyvinyltransferase, EC 2.5.1.19
   3-phosphoshikimate + Phosphoenolpyruvate → 5-O--1-Carboxyvinyl-3-phosphoshikimate + Phosphate  (cytosol)
   Genes: apy:YYU_04590

2. 2-Deoxy-D-Arabino-Heptulosonate 7-Phosphate Synthetase, Mitochondrial, EC 2.5.1.54, 4.1.2.15
   H2O + Phosphoenolpyruvate + D-Erythrose4-phosphate → Phosphate + DAHP  (cytosol)

3. 2-Dehydro-3-Deoxy-D-Arabino-Heptonate 7-Phosphate Phosphate-Lyase (Cyclyzing), EC 4.2.3.4
   DAHP → Phosphate + 5-Dehydroquinate  (cytosol)

Subsystem: Phenylalanine, tyrosine and tryptophan biosynthesis